A KEGG organism pathway
Organism: Osmia bicornis bicornis (red mason bee) (Eukaryotes > Animals > Insects > Hymenoptera)
Derived from the reference map by orthology, which does not show that the pathway is active here.

Reaction sequence 1:
(1) Acetyl-[acyl-carrier protein] + Malonyl-[acyl-carrier protein] => Acetoacetyl-[acp]. Acetyl-[acyl-carrier protein] + Malonyl-[acyl-carrier protein] <=> Acetoacetyl-[acp] + CO2 + Acyl-carrier protein (R04355, EC 2.3.1.179, 2.3.1.85). Catalysed by fatty acid synthase, animal type: FASN1 (114875399), FASN3 (114880134); 3-oxoacyl-[acyl-carrier-protein] synthase II: 114880187.
(2) Acetoacetyl-[acp] => (3R)-3-Hydroxybutanoyl-[acyl-carrier protein]. (3R)-3-Hydroxybutanoyl-[acyl-carrier protein] + NADP+ <=> Acetoacetyl-[acp] + NADPH + H+ (R04533, EC 2.3.1.85). Catalysed by fatty acid synthase, animal type: FASN1, FASN3.
(3) (3R)-3-Hydroxybutanoyl-[acyl-carrier protein] => But-2-enoyl-[acyl-carrier protein]. (3R)-3-Hydroxybutanoyl-[acyl-carrier protein] <=> But-2-enoyl-[acyl-carrier protein] + H2O (R04428, EC 2.3.1.85). Catalysed by fatty acid synthase, animal type: FASN1, FASN3.
(4) But-2-enoyl-[acyl-carrier protein] => Butyryl-[acp]. Butyryl-[acp] + NADP+ <=> But-2-enoyl-[acyl-carrier protein] + NADPH + H+ (R04430, EC 2.3.1.85, 1.3.1.-). Catalysed by fatty acid synthase, animal type: FASN1, FASN3; mitochondrial enoyl-[acyl-carrier protein] reductase / trans-2-enoyl-CoA reductase: 114871284.
(5) Butyryl-[acp] + Malonyl-[acyl-carrier protein] => 3-Oxohexanoyl-[acp]. Butyryl-[acp] + Malonyl-[acyl-carrier protein] <=> 3-Oxohexanoyl-[acp] + CO2 + Acyl-carrier protein (R04952, EC 2.3.1.179, 2.3.1.85). Catalysed by fatty acid synthase, animal type: FASN1, FASN3; 3-oxoacyl-[acyl-carrier-protein] synthase II: 114880187.
(6) 3-Oxohexanoyl-[acp] => (3R)-3-Hydroxyhexanoyl-[acyl-carrier protein]. (3R)-3-Hydroxyhexanoyl-[acyl-carrier protein] + NADP+ <=> 3-Oxohexanoyl-[acp] + NADPH + H+ (R04953, EC 2.3.1.85). Catalysed by fatty acid synthase, animal type: FASN1, FASN3.
(7) (3R)-3-Hydroxyhexanoyl-[acyl-carrier protein] => trans-Hex-2-enoyl-[acp]. (3R)-3-Hydroxyhexanoyl-[acyl-carrier protein] <=> trans-Hex-2-enoyl-[acp] + H2O (R04954, EC 2.3.1.85). Catalysed by fatty acid synthase, animal type: FASN1, FASN3.
(8) trans-Hex-2-enoyl-[acp] => Hexanoyl-[acp]. Hexanoyl-[acp] + NADP+ <=> trans-Hex-2-enoyl-[acp] + NADPH + H+ (R04956, EC 2.3.1.85, 1.3.1.-). Catalysed by fatty acid synthase, animal type: FASN1, FASN3; mitochondrial enoyl-[acyl-carrier protein] reductase / trans-2-enoyl-CoA reductase: 114871284.
(9) Hexanoyl-[acp] + Malonyl-[acyl-carrier protein] => 3-Oxooctanoyl-[acp]. Hexanoyl-[acp] + Malonyl-[acyl-carrier protein] <=> 3-Oxooctanoyl-[acp] + CO2 + Acyl-carrier protein (R04957, EC 2.3.1.179, 2.3.1.85). Catalysed by fatty acid synthase, animal type: FASN1, FASN3; 3-oxoacyl-[acyl-carrier-protein] synthase II: 114880187.
(10) 3-Oxooctanoyl-[acp] => (3R)-3-Hydroxyoctanoyl-[acyl-carrier protein]. (3R)-3-Hydroxyoctanoyl-[acyl-carrier protein] + NADP+ <=> 3-Oxooctanoyl-[acp] + NADPH + H+ (R04536, EC 2.3.1.85). Catalysed by fatty acid synthase, animal type: FASN1, FASN3.
(11) (3R)-3-Hydroxyoctanoyl-[acyl-carrier protein] => trans-Oct-2-enoyl-[acp]. (3R)-3-Hydroxyoctanoyl-[acyl-carrier protein] <=> trans-Oct-2-enoyl-[acp] + H2O (R04537, EC 2.3.1.85). Catalysed by fatty acid synthase, animal type: FASN1, FASN3.
(12) trans-Oct-2-enoyl-[acp] => Octanoyl-[acp]. Octanoyl-[acp] + NADP+ <=> trans-Oct-2-enoyl-[acp] + NADPH + H+ (R04959, EC 2.3.1.85, 1.3.1.-). Catalysed by fatty acid synthase, animal type: FASN1, FASN3; mitochondrial enoyl-[acyl-carrier protein] reductase / trans-2-enoyl-CoA reductase: 114871284.
(13) Octanoyl-[acp] + Malonyl-[acyl-carrier protein] => 3-Oxodecanoyl-[acp]. Octanoyl-[acp] + Malonyl-[acyl-carrier protein] <=> 3-Oxodecanoyl-[acp] + CO2 + Acyl-carrier protein (R04960, EC 2.3.1.179, 2.3.1.85). Catalysed by fatty acid synthase, animal type: FASN1, FASN3; 3-oxoacyl-[acyl-carrier-protein] synthase II: 114880187.
(14) 3-Oxodecanoyl-[acp] => (3R)-3-Hydroxydecanoyl-[acyl-carrier protein]. (3R)-3-Hydroxydecanoyl-[acyl-carrier protein] + NADP+ <=> 3-Oxodecanoyl-[acp] + NADPH (R04534, EC 2.3.1.85). Catalysed by fatty acid synthase, animal type: FASN1, FASN3.
(15) (3R)-3-Hydroxydecanoyl-[acyl-carrier protein] => trans-Dec-2-enoyl-[acp]. (3R)-3-Hydroxydecanoyl-[acyl-carrier protein] <=> trans-Dec-2-enoyl-[acp] + H2O (R04535, EC 2.3.1.85). Catalysed by fatty acid synthase, animal type: FASN1, FASN3.
(16) trans-Dec-2-enoyl-[acp] => Decanoyl-[acp]. Decanoyl-[acp] + NADP+ <=> trans-Dec-2-enoyl-[acp] + NADPH + H+ (R04962, EC 2.3.1.85, 1.3.1.-). Catalysed by fatty acid synthase, animal type: FASN1, FASN3; mitochondrial enoyl-[acyl-carrier protein] reductase / trans-2-enoyl-CoA reductase: 114871284.
(17) Decanoyl-[acp] + Malonyl-[acyl-carrier protein] => 3-Oxododecanoyl-[acp]. Decanoyl-[acp] + Malonyl-[acyl-carrier protein] <=> 3-Oxododecanoyl-[acp] + CO2 + Acyl-carrier protein (R04963, EC 2.3.1.179, 2.3.1.85). Catalysed by fatty acid synthase, animal type: FASN1, FASN3; 3-oxoacyl-[acyl-carrier-protein] synthase II: 114880187.
(18) 3-Oxododecanoyl-[acp] => (3R)-3-Hydroxydodecanoyl-[acyl-carrier protein]. (3R)-3-Hydroxydodecanoyl-[acyl-carrier protein] + NADP+ <=> 3-Oxododecanoyl-[acp] + NADPH + H+ (R04964, EC 2.3.1.85). Catalysed by fatty acid synthase, animal type: FASN1, FASN3.
(19) (3R)-3-Hydroxydodecanoyl-[acyl-carrier protein] => trans-Dodec-2-enoyl-[acp]. (3R)-3-Hydroxydodecanoyl-[acyl-carrier protein] <=> trans-Dodec-2-enoyl-[acp] + H2O (R04965, EC 2.3.1.85). Catalysed by fatty acid synthase, animal type: FASN1, FASN3.
(20) trans-Dodec-2-enoyl-[acp] => Dodecanoyl-[acyl-carrier protein]. Dodecanoyl-[acyl-carrier protein] + NADP+ <=> trans-Dodec-2-enoyl-[acp] + NADPH + H+ (R04725, EC 2.3.1.85, 1.3.1.-). Catalysed by fatty acid synthase, animal type: FASN1, FASN3; mitochondrial enoyl-[acyl-carrier protein] reductase / trans-2-enoyl-CoA reductase: 114871284.
(21) Dodecanoyl-[acyl-carrier protein] + Malonyl-[acyl-carrier protein] => 3-Oxotetradecanoyl-[acp]. Dodecanoyl-[acyl-carrier protein] + Malonyl-[acyl-carrier protein] <=> 3-Oxotetradecanoyl-[acp] + CO2 + Acyl-carrier protein (R04726, EC 2.3.1.179, 2.3.1.85). Catalysed by fatty acid synthase, animal type: FASN1, FASN3; 3-oxoacyl-[acyl-carrier-protein] synthase II: 114880187.
(22) 3-Oxotetradecanoyl-[acp] => (3R)-3-Hydroxytetradecanoyl-[acyl-carrier protein]. (3R)-3-Hydroxytetradecanoyl-[acyl-carrier protein] + NADP+ <=> 3-Oxotetradecanoyl-[acp] + NADPH + H+ (R04566, EC 2.3.1.85). Catalysed by fatty acid synthase, animal type: FASN1, FASN3.
(23) (3R)-3-Hydroxytetradecanoyl-[acyl-carrier protein] => trans-Tetradec-2-enoyl-[acp]. (3R)-3-Hydroxytetradecanoyl-[acyl-carrier protein] <=> trans-Tetradec-2-enoyl-[acp] + H2O (R04568, EC 2.3.1.85). Catalysed by fatty acid synthase, animal type: FASN1, FASN3.
(24) trans-Tetradec-2-enoyl-[acp] => Tetradecanoyl-[acp]. Tetradecanoyl-[acp] + NADP+ <=> trans-Tetradec-2-enoyl-[acp] + NADPH + H+ (R04967, EC 2.3.1.85, 1.3.1.-). Catalysed by fatty acid synthase, animal type: FASN1, FASN3; mitochondrial enoyl-[acyl-carrier protein] reductase / trans-2-enoyl-CoA reductase: 114871284.
(25) Tetradecanoyl-[acp] + Malonyl-[acyl-carrier protein] => 3-Oxohexadecanoyl-[acp]. Tetradecanoyl-[acp] + Malonyl-[acyl-carrier protein] <=> 3-Oxohexadecanoyl-[acp] + CO2 + Acyl-carrier protein (R04968, EC 2.3.1.179, 2.3.1.85). Catalysed by fatty acid synthase, animal type: FASN1, FASN3; 3-oxoacyl-[acyl-carrier-protein] synthase II: 114880187.
(26) 3-Oxohexadecanoyl-[acp] => (3R)-3-Hydroxypalmitoyl-[acyl-carrier protein]. (3R)-3-Hydroxypalmitoyl-[acyl-carrier protein] + NADP+ <=> 3-Oxohexadecanoyl-[acp] + NADPH + H+ (R04543, EC 2.3.1.85). Catalysed by fatty acid synthase, animal type: FASN1, FASN3.
(27) (3R)-3-Hydroxypalmitoyl-[acyl-carrier protein] => trans-Hexadec-2-enoyl-[acp]. (3R)-3-Hydroxypalmitoyl-[acyl-carrier protein] <=> trans-Hexadec-2-enoyl-[acp] + H2O (R04544, EC 2.3.1.85). Catalysed by fatty acid synthase, animal type: FASN1, FASN3.
(28) trans-Hexadec-2-enoyl-[acp] => Hexadecanoyl-[acp]. Hexadecanoyl-[acp] + NADP+ <=> trans-Hexadec-2-enoyl-[acp] + NADPH + H+ (R04970, EC 2.3.1.85, 1.3.1.-). Catalysed by fatty acid synthase, animal type: FASN1, FASN3; mitochondrial enoyl-[acyl-carrier protein] reductase / trans-2-enoyl-CoA reductase: 114871284.

Reaction sequence 2 (genes listed for only part of it):
(1) Palmitoyl-CoA => trans-Hexadec-2-enoyl-CoA. Palmitoyl-CoA + FAD <=> trans-Hexadec-2-enoyl-CoA + FADH2 (R01279, EC 1.3.8.7, 1.3.8.9). Catalysed by acyl-CoA dehydrogenase: Mcad (114882791); very long chain acyl-CoA dehydrogenase: Acadvl (114874036).
(2) trans-Hexadec-2-enoyl-CoA <=> (S)-3-Hydroxyhexadecanoyl-CoA. (S)-3-Hydroxyhexadecanoyl-CoA <=> trans-Hexadec-2-enoyl-CoA + H2O (R04738, EC 4.2.1.17). Catalysed by enoyl-CoA hydratase: Echs1 (114879751); enoyl-CoA hydratase / long-chain 3-hydroxyacyl-CoA dehydrogenase: Mtpalpha (114875921).
(3) (S)-3-Hydroxyhexadecanoyl-CoA <=> 3-Oxopalmitoyl-CoA. (S)-3-Hydroxyhexadecanoyl-CoA + NAD+ <=> 3-Oxopalmitoyl-CoA + NADH + H+ (R04737, EC 1.1.1.211). Catalysed by enoyl-CoA hydratase / long-chain 3-hydroxyacyl-CoA dehydrogenase: Mtpalpha.
(4) 3-Oxopalmitoyl-CoA <=> Tetradecanoyl-CoA + Acetyl-CoA. Tetradecanoyl-CoA + Acetyl-CoA <=> CoA + 3-Oxopalmitoyl-CoA (R03991, EC 2.3.1.16). Catalysed by acetyl-CoA acyltransferase 2: 114871649, yip2 (114871657); acetyl-CoA acyltransferase: Mtpbeta (114870957).
(5) Tetradecanoyl-CoA => trans-Tetradec-2-enoyl-CoA. Tetradecanoyl-CoA + FAD <=> trans-Tetradec-2-enoyl-CoA + FADH2 (R03990, EC 1.3.8.7, 1.3.8.9). Catalysed by acyl-CoA dehydrogenase: Mcad; very long chain acyl-CoA dehydrogenase: Acadvl.
(6) trans-Tetradec-2-enoyl-CoA <=> (S)-3-Hydroxytetradecanoyl-CoA. (S)-3-Hydroxytetradecanoyl-CoA <=> trans-Tetradec-2-enoyl-CoA + H2O (R04740, EC 4.2.1.17). Catalysed by enoyl-CoA hydratase: Echs1; enoyl-CoA hydratase / long-chain 3-hydroxyacyl-CoA dehydrogenase: Mtpalpha.
(7) (S)-3-Hydroxytetradecanoyl-CoA <=> 3-Oxotetradecanoyl-CoA. (S)-3-Hydroxytetradecanoyl-CoA + NAD+ <=> 3-Oxotetradecanoyl-CoA + NADH (R04739, EC 1.1.1.211). Catalysed by enoyl-CoA hydratase / long-chain 3-hydroxyacyl-CoA dehydrogenase: Mtpalpha.
(8) 3-Oxotetradecanoyl-CoA <=> Lauroyl-CoA + Acetyl-CoA. Lauroyl-CoA + Acetyl-CoA <=> CoA + 3-Oxotetradecanoyl-CoA (R03858, EC 2.3.1.16). Catalysed by acetyl-CoA acyltransferase 2: 114871649, yip2; acetyl-CoA acyltransferase: Mtpbeta.
(9) Lauroyl-CoA => 2-trans-Dodecenoyl-CoA. Lauroyl-CoA + FAD <=> 2-trans-Dodecenoyl-CoA + FADH2 (R03857, EC 1.3.8.7). Catalysed by acyl-CoA dehydrogenase: Mcad.
(10) 2-trans-Dodecenoyl-CoA <=> (S)-3-Hydroxydodecanoyl-CoA. (S)-3-Hydroxydodecanoyl-CoA <=> 2-trans-Dodecenoyl-CoA + H2O (R04170, EC 4.2.1.17). Catalysed by enoyl-CoA hydratase: Echs1; enoyl-CoA hydratase / long-chain 3-hydroxyacyl-CoA dehydrogenase: Mtpalpha.
(11) (S)-3-Hydroxydodecanoyl-CoA <=> 3-Oxododecanoyl-CoA. (S)-3-Hydroxydodecanoyl-CoA + NAD+ <=> 3-Oxododecanoyl-CoA + NADH + H+ (R04741, EC 1.1.1.211). Catalysed by enoyl-CoA hydratase / long-chain 3-hydroxyacyl-CoA dehydrogenase: Mtpalpha.
(12) 3-Oxododecanoyl-CoA <=> Decanoyl-CoA + Acetyl-CoA. Decanoyl-CoA + Acetyl-CoA <=> CoA + 3-Oxododecanoyl-CoA (R04742, EC 2.3.1.16). Catalysed by acetyl-CoA acyltransferase 2: 114871649, yip2; acetyl-CoA acyltransferase: Mtpbeta.
(13) Decanoyl-CoA => trans-Dec-2-enoyl-CoA. Decanoyl-CoA + FAD <=> trans-Dec-2-enoyl-CoA + FADH2 (R04754, EC 1.3.8.7). Catalysed by acyl-CoA dehydrogenase: Mcad.
(14) trans-Dec-2-enoyl-CoA <=> (S)-Hydroxydecanoyl-CoA. (S)-Hydroxydecanoyl-CoA <=> trans-Dec-2-enoyl-CoA + H2O (R04744, EC 4.2.1.17). Catalysed by enoyl-CoA hydratase: Echs1; enoyl-CoA hydratase / long-chain 3-hydroxyacyl-CoA dehydrogenase: Mtpalpha.
(15) (S)-Hydroxydecanoyl-CoA <=> 3-Oxodecanoyl-CoA. (S)-Hydroxydecanoyl-CoA + NAD+ <=> 3-Oxodecanoyl-CoA + NADH + H+ (R04743, EC 1.1.1.211). Catalysed by enoyl-CoA hydratase / long-chain 3-hydroxyacyl-CoA dehydrogenase: Mtpalpha.
(16) 3-Oxodecanoyl-CoA <=> Octanoyl-CoA + Acetyl-CoA. Octanoyl-CoA + Acetyl-CoA <=> CoA + 3-Oxodecanoyl-CoA (R03778, EC 2.3.1.16). Catalysed by acetyl-CoA acyltransferase 2: 114871649, yip2; acetyl-CoA acyltransferase: Mtpbeta.
(17) Octanoyl-CoA => trans-Oct-2-enoyl-CoA. Octanoyl-CoA + FAD <=> trans-Oct-2-enoyl-CoA + FADH2 (R03777, EC 1.3.8.7). Catalysed by acyl-CoA dehydrogenase: Mcad.
(18) trans-Oct-2-enoyl-CoA <=> (S)-3-Hydroxyoctanoyl-CoA. (S)-3-Hydroxyoctanoyl-CoA <=> trans-Oct-2-enoyl-CoA + H2O (R04746, EC 4.2.1.17). Catalysed by enoyl-CoA hydratase: Echs1; enoyl-CoA hydratase / long-chain 3-hydroxyacyl-CoA dehydrogenase: Mtpalpha.
(19) (S)-3-Hydroxyoctanoyl-CoA <=> 3-Oxooctanoyl-CoA. (S)-3-Hydroxyoctanoyl-CoA + NAD+ <=> 3-Oxooctanoyl-CoA + NADH + H+ (R04745, EC 1.1.1.211). Catalysed by enoyl-CoA hydratase / long-chain 3-hydroxyacyl-CoA dehydrogenase: Mtpalpha.
(20) 3-Oxooctanoyl-CoA <=> Hexanoyl-CoA + Acetyl-CoA. Hexanoyl-CoA + Acetyl-CoA <=> CoA + 3-Oxooctanoyl-CoA (R04747, EC 2.3.1.16). Catalysed by acetyl-CoA acyltransferase 2: 114871649, yip2; acetyl-CoA acyltransferase: Mtpbeta.
(21) Hexanoyl-CoA => trans-Hex-2-enoyl-CoA. Hexanoyl-CoA + FAD <=> trans-Hex-2-enoyl-CoA + FADH2 (R04751, EC 1.3.8.1, 1.3.8.5, 1.3.8.7). Catalysed by butyryl-CoA dehydrogenase: Arc42 (114870942); acyl-CoA dehydrogenase: Mcad; short-chain 2-methylacyl-CoA dehydrogenase: 114880543.
(22) trans-Hex-2-enoyl-CoA <=> (S)-Hydroxyhexanoyl-CoA. (S)-Hydroxyhexanoyl-CoA <=> trans-Hex-2-enoyl-CoA + H2O (R04749, EC 4.2.1.17). Catalysed by enoyl-CoA hydratase: Echs1; enoyl-CoA hydratase / long-chain 3-hydroxyacyl-CoA dehydrogenase: Mtpalpha.
(23) (S)-Hydroxyhexanoyl-CoA <=> 3-Oxohexanoyl-CoA. (S)-Hydroxyhexanoyl-CoA + NAD+ <=> 3-Oxohexanoyl-CoA + NADH + H+ (R04748, EC 1.1.1.211). Catalysed by enoyl-CoA hydratase / long-chain 3-hydroxyacyl-CoA dehydrogenase: Mtpalpha.
(24) 3-Oxohexanoyl-CoA <=> Butanoyl-CoA + Acetyl-CoA. Acetyl-CoA + Butanoyl-CoA <=> CoA + 3-Oxohexanoyl-CoA (R01177, EC 2.3.1.16, 2.3.1.9). Catalysed by acetyl-CoA C-acetyltransferase: Acat2 (114876389), Acat1 (114879109); acetyl-CoA acyltransferase 2: 114871649, yip2; acetyl-CoA acyltransferase: Mtpbeta.
(25) Butanoyl-CoA <=> Crotonoyl-CoA. Butanoyl-CoA + FAD <=> FADH2 + Crotonoyl-CoA (R01175, EC 1.3.8.1, 1.3.8.7). Catalysed by butyryl-CoA dehydrogenase: Arc42; acyl-CoA dehydrogenase: Mcad; short-chain 2-methylacyl-CoA dehydrogenase: 114880543.
(26) Crotonoyl-CoA <=> (S)-3-Hydroxybutanoyl-CoA. (S)-3-Hydroxybutanoyl-CoA <=> Crotonoyl-CoA + H2O (R03026, EC 4.2.1.17). Catalysed by enoyl-CoA hydratase: Echs1; enoyl-CoA hydratase / long-chain 3-hydroxyacyl-CoA dehydrogenase: Mtpalpha.
(27) (S)-3-Hydroxybutanoyl-CoA <=> Acetoacetyl-CoA. Reaction R01975. No gene is listed for this step.
(28) Acetoacetyl-CoA <=> Acetyl-CoA. 2 Acetyl-CoA <=> CoA + Acetoacetyl-CoA (R00238, EC 2.3.1.16, 2.3.1.9). Catalysed by acetyl-CoA C-acetyltransferase: Acat2, Acat1; acetyl-CoA acyltransferase 2: 114871649, yip2; acetyl-CoA acyltransferase: Mtpbeta.

Reaction sequence 3:
(1) Acyl-CoA + Acetyl-CoA => 3-Oxoacyl-CoA. Acyl-CoA + Acetyl-CoA <=> CoA + 3-Oxoacyl-CoA (R00391, EC 2.3.1.16). Catalysed by acetyl-CoA acyltransferase 2: 114871649, yip2; acetyl-CoA acyltransferase: Mtpbeta.
(2) 3-Oxoacyl-CoA => (3S)-3-Hydroxyacyl-CoA. (3S)-3-Hydroxyacyl-CoA + NAD+ <=> 3-Oxoacyl-CoA + NADH + H+ (R01778, EC 1.1.1.211). Catalysed by enoyl-CoA hydratase / long-chain 3-hydroxyacyl-CoA dehydrogenase: Mtpalpha.
(3) (3S)-3-Hydroxyacyl-CoA => trans-2,3-Dehydroacyl-CoA. (3S)-3-Hydroxyacyl-CoA <=> trans-2,3-Dehydroacyl-CoA + H2O (R02685, EC 4.2.1.17). Catalysed by enoyl-CoA hydratase: Echs1; enoyl-CoA hydratase / long-chain 3-hydroxyacyl-CoA dehydrogenase: Mtpalpha.
(4) trans-2,3-Dehydroacyl-CoA => Acyl-CoA. Acyl-CoA + NADP+ <=> trans-2,3-Dehydroacyl-CoA + NADPH + H+ (R07162, EC 1.3.1.38). Catalysed by mitochondrial enoyl-[acyl-carrier protein] reductase / trans-2-enoyl-CoA reductase: 114871284.
(5) From the substrate of step 1: Butanoyl-CoA + Acetyl-CoA <=> 3-Oxohexanoyl-CoA. Reaction R01177 (Acat2, Acat1, 114871649, yip2, Mtpbeta), as in step 24 of reaction sequence 2.
(6) 3-Oxohexanoyl-CoA <=> (S)-Hydroxyhexanoyl-CoA. Reaction R04748 (Mtpalpha), as in step 23 of reaction sequence 2.
(7) (S)-Hydroxyhexanoyl-CoA <=> trans-Hex-2-enoyl-CoA. Reaction R04749 (Echs1, Mtpalpha), as in step 22 of reaction sequence 2.
(8) trans-Hex-2-enoyl-CoA => Hexanoyl-CoA. trans-Hex-2-enoyl-CoA + NADPH + H+ <=> Hexanoyl-CoA + NADP+ (R06985, EC 1.3.1.38). Catalysed by mitochondrial enoyl-[acyl-carrier protein] reductase / trans-2-enoyl-CoA reductase: 114871284.
(9) Hexanoyl-CoA + Acetyl-CoA <=> 3-Oxooctanoyl-CoA. Reaction R04747 (114871649, yip2, Mtpbeta), as in step 20 of reaction sequence 2.
(10) 3-Oxooctanoyl-CoA <=> (S)-3-Hydroxyoctanoyl-CoA. Reaction R04745 (Mtpalpha), as in step 19 of reaction sequence 2.
(11) (S)-3-Hydroxyoctanoyl-CoA <=> trans-Oct-2-enoyl-CoA. Reaction R04746 (Echs1, Mtpalpha), as in step 18 of reaction sequence 2.
(12) trans-Oct-2-enoyl-CoA => Octanoyl-CoA. Octanoyl-CoA + NADP+ <=> trans-Oct-2-enoyl-CoA + NADPH + H+ (R03776, EC 1.3.1.38). Catalysed by mitochondrial enoyl-[acyl-carrier protein] reductase / trans-2-enoyl-CoA reductase: 114871284.
(13) Octanoyl-CoA + Acetyl-CoA <=> 3-Oxodecanoyl-CoA. Reaction R03778 (114871649, yip2, Mtpbeta), as in step 16 of reaction sequence 2.
(14) 3-Oxodecanoyl-CoA <=> (S)-Hydroxydecanoyl-CoA. Reaction R04743 (Mtpalpha), as in step 15 of reaction sequence 2.
(15) (S)-Hydroxydecanoyl-CoA <=> trans-Dec-2-enoyl-CoA. Reaction R04744 (Echs1, Mtpalpha), as in step 14 of reaction sequence 2.
(16) trans-Dec-2-enoyl-CoA => Decanoyl-CoA. Decanoyl-CoA + NADP+ <=> trans-Dec-2-enoyl-CoA + NADPH + H+ (R04753, EC 1.3.1.38). Catalysed by mitochondrial enoyl-[acyl-carrier protein] reductase / trans-2-enoyl-CoA reductase: 114871284.
(17) Decanoyl-CoA + Acetyl-CoA <=> 3-Oxododecanoyl-CoA. Reaction R04742 (114871649, yip2, Mtpbeta), as in step 12 of reaction sequence 2.
(18) 3-Oxododecanoyl-CoA <=> (S)-3-Hydroxydodecanoyl-CoA. Reaction R04741 (Mtpalpha), as in step 11 of reaction sequence 2.
(19) (S)-3-Hydroxydodecanoyl-CoA <=> 2-trans-Dodecenoyl-CoA. Reaction R04170 (Echs1, Mtpalpha), as in step 10 of reaction sequence 2.
(20) 2-trans-Dodecenoyl-CoA => Lauroyl-CoA. Lauroyl-CoA + NADP+ <=> 2-trans-Dodecenoyl-CoA + NADPH + H+ (R03856, EC 1.3.1.38). Catalysed by mitochondrial enoyl-[acyl-carrier protein] reductase / trans-2-enoyl-CoA reductase: 114871284.
(21) Lauroyl-CoA + Acetyl-CoA <=> 3-Oxotetradecanoyl-CoA. Reaction R03858 (114871649, yip2, Mtpbeta), as in step 8 of reaction sequence 2.
(22) 3-Oxotetradecanoyl-CoA <=> (S)-3-Hydroxytetradecanoyl-CoA. Reaction R04739 (Mtpalpha), as in step 7 of reaction sequence 2.
(23) (S)-3-Hydroxytetradecanoyl-CoA <=> trans-Tetradec-2-enoyl-CoA. Reaction R04740 (Echs1, Mtpalpha), as in step 6 of reaction sequence 2.
(24) trans-Tetradec-2-enoyl-CoA => Tetradecanoyl-CoA. Tetradecanoyl-CoA + NADP+ <=> trans-Tetradec-2-enoyl-CoA + NADPH + H+ (R03989, EC 1.3.1.38). Catalysed by mitochondrial enoyl-[acyl-carrier protein] reductase / trans-2-enoyl-CoA reductase: 114871284.
(25) Tetradecanoyl-CoA + Acetyl-CoA <=> 3-Oxopalmitoyl-CoA. Reaction R03991 (114871649, yip2, Mtpbeta), as in step 4 of reaction sequence 2.
(26) 3-Oxopalmitoyl-CoA <=> (S)-3-Hydroxyhexadecanoyl-CoA. Reaction R04737 (Mtpalpha), as in step 3 of reaction sequence 2.
(27) (S)-3-Hydroxyhexadecanoyl-CoA <=> trans-Hexadec-2-enoyl-CoA. Reaction R04738 (Echs1, Mtpalpha), as in step 2 of reaction sequence 2.
(28) trans-Hexadec-2-enoyl-CoA => Palmitoyl-CoA. Palmitoyl-CoA + NADP+ <=> trans-Hexadec-2-enoyl-CoA + NADPH + H+ (R01278, EC 1.3.1.38). Catalysed by mitochondrial enoyl-[acyl-carrier protein] reductase / trans-2-enoyl-CoA reductase: 114871284.

Reaction sequence 4:
(1) Acetyl-CoA => Malonyl-CoA. ATP + Acetyl-CoA + HCO3- <=> ADP + Orthophosphate + Malonyl-CoA (R00742, EC 6.4.1.2). Catalysed by acetyl-CoA carboxylase / biotin carboxylase 1: ACC (114874812).
(2) Malonyl-CoA => Malonyl-[acyl-carrier protein]. Malonyl-CoA + Acyl-carrier protein <=> CoA + Malonyl-[acyl-carrier protein] (R01626, EC 2.3.1.39, 2.3.1.85). Catalysed by [acyl-carrier-protein] S-malonyltransferase: beg (114875249); fatty acid synthase, animal type: FASN1, FASN3.
(3) From the substrate of step 1: Acetyl-CoA => Acetyl-[acyl-carrier protein]. Acetyl-CoA + Acyl-carrier protein <=> CoA + Acetyl-[acyl-carrier protein] (R01624, EC 2.3.1.85). Catalysed by fatty acid synthase, animal type: FASN1, FASN3.
(4) Acetyl-[acyl-carrier protein] + Malonyl-[acyl-carrier protein] => Acetoacetyl-[acp]. Reaction R04355 (FASN1, FASN3, 114880187), as in step 1 of reaction sequence 1.

Reaction sequence 5 (genes listed for only part of it):
(1) (6Z,9Z,12Z,15Z,18Z,21Z)-Tetracosahexaenoyl-CoA => (2E,6Z,9Z,12Z,15Z,18Z,21Z)-Tetracosaheptaenoyl-CoA. Reaction R07934. No gene is listed for this step.
(2) (2E,6Z,9Z,12Z,15Z,18Z,21Z)-Tetracosaheptaenoyl-CoA => (3R,6Z,9Z,12Z,15Z,18Z,21Z)-3-Hydroxytetracosahexaenoyl-CoA. (3R,6Z,9Z,12Z,15Z,18Z,21Z)-3-Hydroxytetracosahexaenoyl-CoA <=> (2E,6Z,9Z,12Z,15Z,18Z,21Z)-Tetracosaheptaenoyl-CoA + H2O (R07935, EC 4.2.1.119). Catalysed by (3R)-3-hydroxyacyl-CoA dehydrogenase / 3a,7a,12a-trihydroxy-5b-cholest-24-enoyl-CoA hydratase / enoyl-CoA hydratase 2: Mfe2 (114872784).
(3) (3R,6Z,9Z,12Z,15Z,18Z,21Z)-3-Hydroxytetracosahexaenoyl-CoA => (6Z,9Z,12Z,15Z,18Z,21Z)-3-Oxotetracosahexaenoyl-CoA. (3R,6Z,9Z,12Z,15Z,18Z,21Z)-3-Hydroxytetracosahexaenoyl-CoA + NAD+ <=> (6Z,9Z,12Z,15Z,18Z,21Z)-3-Oxotetracosahexaenoyl-CoA + NADH + H+ (R07936, EC 1.1.1.-). Catalysed by (3R)-3-hydroxyacyl-CoA dehydrogenase / 3a,7a,12a-trihydroxy-5b-cholest-24-enoyl-CoA hydratase / enoyl-CoA hydratase 2: Mfe2.
(4) (6Z,9Z,12Z,15Z,18Z,21Z)-3-Oxotetracosahexaenoyl-CoA => (4Z,7Z,10Z,13Z,16Z,19Z)-Docosahexaenoyl-CoA. (4Z,7Z,10Z,13Z,16Z,19Z)-Docosahexaenoyl-CoA + Acetyl-CoA <=> CoA + (6Z,9Z,12Z,15Z,18Z,21Z)-3-Oxotetracosahexaenoyl-CoA (R07937, EC 2.3.1.176). Catalysed by sterol carrier protein 2: ScpX (114870987).
(5) New starting compound: (6Z,9Z,12Z,15Z,18Z)-Tetracosapentaenoyl-CoA => (2E,6Z,9Z,12Z,15Z,18Z)-Tetracosahexaenoyl-CoA. Reaction R07950. No gene is listed for this step.
(6) (2E,6Z,9Z,12Z,15Z,18Z)-Tetracosahexaenoyl-CoA => (3R,6Z,9Z,12Z,15Z,18Z)-3-Hydroxytetracosapentaenoyl-CoA. (3R,6Z,9Z,12Z,15Z,18Z)-3-Hydroxytetracosapentaenoyl-CoA <=> (2E,6Z,9Z,12Z,15Z,18Z)-Tetracosahexaenoyl-CoA + H2O (R07951, EC 4.2.1.119). Catalysed by (3R)-3-hydroxyacyl-CoA dehydrogenase / 3a,7a,12a-trihydroxy-5b-cholest-24-enoyl-CoA hydratase / enoyl-CoA hydratase 2: Mfe2.
(7) (3R,6Z,9Z,12Z,15Z,18Z)-3-Hydroxytetracosapentaenoyl-CoA => (6Z,9Z,12Z,15Z,18Z)-3-Oxotetracosapentaenoyl-CoA. (3R,6Z,9Z,12Z,15Z,18Z)-3-Hydroxytetracosapentaenoyl-CoA + NAD+ <=> (6Z,9Z,12Z,15Z,18Z)-3-Oxotetracosapentaenoyl-CoA + NADH + H+ (R07952, EC 1.1.1.-). Catalysed by (3R)-3-hydroxyacyl-CoA dehydrogenase / 3a,7a,12a-trihydroxy-5b-cholest-24-enoyl-CoA hydratase / enoyl-CoA hydratase 2: Mfe2.
(8) (6Z,9Z,12Z,15Z,18Z)-3-Oxotetracosapentaenoyl-CoA => (4Z,7Z,10Z,13Z,16Z)-Docosapentaenoyl-CoA. (4Z,7Z,10Z,13Z,16Z)-Docosapentaenoyl-CoA + Acetyl-CoA <=> CoA + (6Z,9Z,12Z,15Z,18Z)-3-Oxotetracosapentaenoyl-CoA (R07953, EC 2.3.1.176). Catalysed by sterol carrier protein 2: ScpX.

Further reactions:
- Hexadecanoic acid => Palmitoyl-CoA. ATP + Hexadecanoic acid + CoA <=> AMP + Palmitoyl-CoA + Diphosphate (R01280, EC 6.2.1.3). Catalysed by long-chain-fatty-acid---CoA ligase: 114879311; long-chain-fatty-acid---CoA ligase: bgm (114873640).
- Hexadecanoyl-[acp] => Hexadecanoic acid. Hexadecanoyl-[acp] + H2O <=> Acyl-carrier protein + Hexadecanoic acid (R01706, EC 2.3.1.85). Catalysed by fatty acid synthase, animal type: FASN1, FASN3.
- Hexadecanoyl-[acp] => 3-Oxostearoyl-[acp]. Hexadecanoyl-[acp] + Malonyl-[acyl-carrier protein] <=> 3-Oxostearoyl-[acp] + Acyl-carrier protein + CO2 (R07762, EC 2.3.1.179, 2.3.1.199). Catalysed by 3-oxoacyl-[acyl-carrier-protein] synthase II: 114880187; elongation of very long chain fatty acids protein 6: Baldspot (114880098).
- Palmitoyl-CoA => Hexadecanoic acid. Palmitoyl-CoA + H2O <=> CoA + Hexadecanoic acid (R01274, EC 3.1.2.22). Catalysed by palmitoyl-protein thioesterase: Ppt1 (114874764), Ppt2 (114880388).
- Palmitoyl-CoA => 3-Oxostearoyl-CoA. Malonyl-CoA + Palmitoyl-CoA <=> 3-Oxostearoyl-CoA + CoA + CO2 (R07758, EC 2.3.1.199). Catalysed by elongation of very long chain fatty acids protein 6: Baldspot.
- 3-Oxostearoyl-CoA => 3-Hydroxyoctadecanoyl-CoA. 3-Oxostearoyl-CoA + NADPH + H+ <=> 3-Hydroxyoctadecanoyl-CoA + NADP+ (R07759, EC 1.1.1.330). Catalysed by 17beta-estradiol 17-dehydrogenase / very-long-chain 3-oxoacyl-CoA reductase: 114875974, 114876115.
- 3-Hydroxyoctadecanoyl-CoA => (2E)-Octadecenoyl-CoA. 3-Hydroxyoctadecanoyl-CoA <=> (2E)-Octadecenoyl-CoA + H2O (R07760, EC 4.2.1.134). Catalysed by very-long-chain (3R)-3-hydroxyacyl-CoA dehydratase: Hacd2 (114873054), Hacd1 (114880368).
- (2E)-Octadecenoyl-CoA => Stearoyl-CoA. (2E)-Octadecenoyl-CoA + NADPH + H+ <=> Stearoyl-CoA + NADP+ (R07761, EC 1.3.1.93). Catalysed by very-long-chain enoyl-CoA reductase: Sc2 (114875737).
- Links Stearoyl-CoA and Oleoyl-CoA. Stearoyl-CoA + 2 Ferrocytochrome b5 + Oxygen + 2 H+ <=> Oleoyl-CoA + 2 Ferricytochrome b5 + 2 H2O (R02222, EC 1.14.19.1). Catalysed by stearoyl-CoA desaturase (Delta-9 desaturase): 114872516, 114872517, 114878444, 114878742, 114880396.
- L-Palmitoylcarnitine => Palmitoyl-CoA. Palmitoyl-CoA + L-Carnitine <=> CoA + L-Palmitoylcarnitine (R01923, EC 2.3.1.21). Catalysed by carnitine O-palmitoyltransferase 1, liver isoform: whd (114874973); carnitine O-palmitoyltransferase 2: CPT2 (114879105).

Other genes on the map:
- 114874851: elongation of very long chain fatty acids protein 1-like [K10247; EC 2.3.1.199]
- 114874994: elongation of very long chain fatty acids protein AAEL008004-like [K10247; EC 2.3.1.199]
- 114879406: elongation of very long chain fatty acids protein 1-like [K10247; EC 2.3.1.199]
- 114881631: elongation of very long chain fatty acids protein 1-like [K10247; EC 2.3.1.199]
- 114881881: elongation of very long chain fatty acids protein 1-like [K10247; EC 2.3.1.199]
- 114879565: elongation of very long chain fatty acids protein 4-like isoform X1 [K10249; EC 2.3.1.199]
- 114878690: elongation of very long chain fatty acids protein 7-like [K10250; EC 2.3.1.199]
- 114878692: elongation of very long chain fatty acids protein AAEL008004-like [K10250; EC 2.3.1.199]
- 114878693: elongation of very long chain fatty acids protein AAEL008004-like [K10250; EC 2.3.1.199]
- sit (114878694): elongation of very long chain fatty acids protein AAEL008004-like [K10250; EC 2.3.1.199]
- 114878714: elongation of very long chain fatty acids protein AAEL008004-like isoform X1 [K10250; EC 2.3.1.199]
- 114882857: LOW QUALITY PROTEIN: elongation of very long chain fatty acids protein 1-like [K10250; EC 2.3.1.199]
- 114877599: estradiol 17-beta-dehydrogenase 8 isoform X1 [K13370; EC 1.1.1.62, 1.1.1.239]

This pathway is Fatty acid metabolism - Osmia bicornis bicornis (red mason bee).
KEGG pathway obb01212
Class: Pathway map

Modules complete in this genome:
- beta-Oxidation, acyl-CoA synthesis (M00086)
- Fatty acid elongation in endoplasmic reticulum (M00415)
- Fatty acid biosynthesis, initiation (M00082)
- Fatty acid biosynthesis, elongation (M00083)
- Fatty acid elongation in mitochondria (M00085)
- beta-Oxidation (M00087)
